Biosynthesis of secondary metabolites - Ruania alkalisoli (part 1 of 2)
KEGG pathway halt01110
Organism: Ruania alkalisoli (Prokaryotes > Bacteria > Actinomycetota > Ruania)
The steps and any description are KEGG's general ones. This genome's genes are matched to them by orthology.
Class: Pathway map

[Valine/isoleucine biosynthesis, pyruvate => valine / 2-oxobutanoate => isoleucine (module M00019, complete in this genome)]
1. Pyruvate <=> (S)-2-Acetolactate. (S)-2-Acetolactate + CO2 <=> 2 Pyruvate (R00226, EC 2.2.1.6). Catalysed by acetolactate synthase I/II/III large subunit: IM660_04545, IM660_12910; acetolactate synthase I/III small subunit: ilvN (IM660_12905).
2. (S)-2-Acetolactate <=> 3-Hydroxy-3-methyl-2-oxobutanoic acid (R05071, EC 1.1.1.86). Catalysed by ketol-acid reductoisomerase: ilvC (IM660_12900).
3. 3-Hydroxy-3-methyl-2-oxobutanoic acid <=> (R)-2,3-Dihydroxy-3-methylbutanoate. (R)-2,3-Dihydroxy-3-methylbutanoate + NADP+ <=> 3-Hydroxy-3-methyl-2-oxobutanoic acid + NADPH + H+ (R04440, EC 1.1.1.86). Catalysed by ketol-acid reductoisomerase: ilvC.
Alternative to steps 2-3: (S)-2-Acetolactate => (R)-2,3-Dihydroxy-3-methylbutanoate. (R)-2,3-Dihydroxy-3-methylbutanoate + NADP+ <=> (S)-2-Acetolactate + NADPH + H+ (R04439, EC 1.1.1.86). Catalysed by ketol-acid reductoisomerase: ilvC.
4. (R)-2,3-Dihydroxy-3-methylbutanoate <=> 3-Methyl-2-oxobutanoic acid. (R)-2,3-Dihydroxy-3-methylbutanoate <=> 3-Methyl-2-oxobutanoic acid + H2O (R04441, EC 4.2.1.9). Catalysed by dihydroxy-acid dehydratase: ilvD (IM660_12925), ilvD (IM660_12930).
5. 3-Methyl-2-oxobutanoic acid <=> L-Valine. L-Valine + 2-Oxoglutarate <=> 3-Methyl-2-oxobutanoic acid + L-Glutamate (R01214, EC 2.6.1.42). Catalysed by branched-chain amino acid aminotransferase: IM660_12875, IM660_12880.
6. New starting compound: 2-Oxobutanoate <=> (S)-2-Aceto-2-hydroxybutanoate. Pyruvate + 2-Oxobutanoate <=> (S)-2-Aceto-2-hydroxybutanoate + CO2 (R08648, EC 2.2.1.6). Catalysed by acetolactate synthase I/II/III large subunit: IM660_04545, IM660_12910; acetolactate synthase I/III small subunit: ilvN.
7. (S)-2-Aceto-2-hydroxybutanoate <=> (R)-3-Hydroxy-3-methyl-2-oxopentanoate (R05069, EC 1.1.1.86). Catalysed by ketol-acid reductoisomerase: ilvC.
8. (R)-3-Hydroxy-3-methyl-2-oxopentanoate <=> (R)-2,3-Dihydroxy-3-methylpentanoate. (R)-2,3-Dihydroxy-3-methylpentanoate + NADP+ <=> (R)-3-Hydroxy-3-methyl-2-oxopentanoate + NADPH + H+ (R05068, EC 1.1.1.86). Catalysed by ketol-acid reductoisomerase: ilvC.
9. (R)-2,3-Dihydroxy-3-methylpentanoate <=> (S)-3-Methyl-2-oxopentanoic acid. (R)-2,3-Dihydroxy-3-methylpentanoate <=> (S)-3-Methyl-2-oxopentanoic acid + H2O (R05070, EC 4.2.1.9). Catalysed by dihydroxy-acid dehydratase: ilvD.
10. (S)-3-Methyl-2-oxopentanoic acid <=> L-Isoleucine. L-Isoleucine + 2-Oxoglutarate <=> (S)-3-Methyl-2-oxopentanoic acid + L-Glutamate (R02199, EC 2.6.1.42). Catalysed by branched-chain amino acid aminotransferase: IM660_12875, IM660_12880.

[Histidine biosynthesis, PRPP => histidine (module M00026, complete in this genome)]
1. 5-Phospho-alpha-D-ribose 1-diphosphate <=> 1-(5-Phospho-D-ribosyl)-ATP. 1-(5-Phospho-D-ribosyl)-ATP + Diphosphate <=> ATP + 5-Phospho-alpha-D-ribose 1-diphosphate (R01071, EC 2.4.2.17). Catalysed by ATP phosphoribosyltransferase: IM660_09735.
2. 1-(5-Phospho-D-ribosyl)-ATP <=> Phosphoribosyl-AMP. 1-(5-Phospho-D-ribosyl)-ATP + H2O <=> Phosphoribosyl-AMP + Diphosphate (R04035, EC 3.6.1.31). Catalysed by phosphoribosyl-ATP pyrophosphohydrolase: IM660_09740.
3. Phosphoribosyl-AMP <=> 5-(5-Phospho-D-ribosylaminoformimino)-1-(5-phosphoribosyl)-imidazole-4-carboxamide. Phosphoribosyl-AMP + H2O <=> 5-(5-Phospho-D-ribosylaminoformimino)-1-(5-phosphoribosyl)-imidazole-4-carboxamide (R04037, EC 3.5.4.19). Catalysed by phosphoribosyl-AMP cyclohydrolase: hisI (IM660_08875).
4. 5-(5-Phospho-D-ribosylaminoformimino)-1-(5-phosphoribosyl)-imidazole-4-carboxamide <=> N-(5'-Phospho-D-1'-ribulosylformimino)-5-amino-1-(5''-phospho-D-ribosyl)-4-imidazolecarboxamide (R04640, EC 5.3.1.16). Catalysed by phosphoribosyl isomerase A: priA (IM660_08035).
5. N-(5'-Phospho-D-1'-ribulosylformimino)-5-amino-1-(5''-phospho-D-ribosyl)-4-imidazolecarboxamide <=> D-erythro-1-(Imidazol-4-yl)glycerol 3-phosphate. N-(5'-Phospho-D-1'-ribulosylformimino)-5-amino-1-(5''-phospho-D-ribosyl)-4-imidazolecarboxamide + L-Glutamine <=> D-erythro-1-(Imidazol-4-yl)glycerol 3-phosphate + 1-(5'-Phosphoribosyl)-5-amino-4-imidazolecarboxamide + L-Glutamate (R04558, EC 4.3.2.10). Catalysed by imidazole glycerol-phosphate synthase subunit HisF: hisF (IM660_08855); imidazole glycerol-phosphate synthase subunit HisH: hisH (IM660_08030).
6. D-erythro-1-(Imidazol-4-yl)glycerol 3-phosphate <=> 3-(Imidazol-4-yl)-2-oxopropyl phosphate. D-erythro-1-(Imidazol-4-yl)glycerol 3-phosphate <=> 3-(Imidazol-4-yl)-2-oxopropyl phosphate + H2O (R03457, EC 4.2.1.19). Catalysed by imidazoleglycerol-phosphate dehydratase: hisB (IM660_08020).
7. 3-(Imidazol-4-yl)-2-oxopropyl phosphate <=> L-Histidinol phosphate. L-Histidinol phosphate + 2-Oxoglutarate <=> 3-(Imidazol-4-yl)-2-oxopropyl phosphate + L-Glutamate (R03243, EC 2.6.1.9). Catalysed by histidinol-phosphate aminotransferase: IM660_08015.
8. L-Histidinol phosphate <=> L-Histidinol. L-Histidinol phosphate + H2O <=> L-Histidinol + Orthophosphate (R03013, EC 3.1.3.15). Catalysed by histidinol-phosphatase: hisN (IM660_13610).
9. L-Histidinol <=> L-Histidinal. L-Histidinol + NAD+ <=> L-Histidinal + NADH + H+ (R03012, EC 1.1.1.23). Catalysed by histidinol dehydrogenase: hisD (IM660_08005).
10. L-Histidinal <=> L-Histidine. L-Histidinal + H2O + NAD+ <=> L-Histidine + NADH + H+ (R01163, EC 1.1.1.23). Catalysed by histidinol dehydrogenase: hisD.

[C5 isoprenoid biosynthesis, non-mevalonate pathway (module M00096, complete in this genome)]
1. D-Glyceraldehyde 3-phosphate + Pyruvate <=> 1-Deoxy-D-xylulose 5-phosphate. Pyruvate + D-Glyceraldehyde 3-phosphate <=> 1-Deoxy-D-xylulose 5-phosphate + CO2 (R05636, EC 2.2.1.7). Catalysed by 1-deoxy-D-xylulose-5-phosphate synthase: IM660_10180.
2. 1-Deoxy-D-xylulose 5-phosphate <=> 2-C-Methyl-D-erythritol 4-phosphate. 2-C-Methyl-D-erythritol 4-phosphate + NADP+ <=> 1-Deoxy-D-xylulose 5-phosphate + NADPH + H+ (R05688, EC 1.1.1.267). Catalysed by 1-deoxy-D-xylulose-5-phosphate reductoisomerase: IM660_07545.
3. 2-C-Methyl-D-erythritol 4-phosphate <=> 4-(Cytidine 5'-diphospho)-2-C-methyl-D-erythritol. 2-C-Methyl-D-erythritol 4-phosphate + CTP <=> 4-(Cytidine 5'-diphospho)-2-C-methyl-D-erythritol + Diphosphate (R05633, EC 2.7.7.60). Catalysed by 2-C-methyl-D-erythritol 4-phosphate cytidylyltransferase: ispD (IM660_03745).
4. 4-(Cytidine 5'-diphospho)-2-C-methyl-D-erythritol <=> 2-Phospho-4-(cytidine 5'-diphospho)-2-C-methyl-D-erythritol. 4-(Cytidine 5'-diphospho)-2-C-methyl-D-erythritol + ATP <=> 2-Phospho-4-(cytidine 5'-diphospho)-2-C-methyl-D-erythritol + ADP (R05634, EC 2.7.1.148). Catalysed by 4-diphosphocytidyl-2-C-methyl-D-erythritol kinase: IM660_05055.
5. 2-Phospho-4-(cytidine 5'-diphospho)-2-C-methyl-D-erythritol <=> 2-C-Methyl-D-erythritol 2,4-cyclodiphosphate. 2-Phospho-4-(cytidine 5'-diphospho)-2-C-methyl-D-erythritol <=> 2-C-Methyl-D-erythritol 2,4-cyclodiphosphate + CMP (R05637, EC 4.6.1.12). Catalysed by 2-C-methyl-D-erythritol 2,4-cyclodiphosphate synthase: IM660_03750.
6. 2-C-Methyl-D-erythritol 2,4-cyclodiphosphate <=> 1-Hydroxy-2-methyl-2-butenyl 4-diphosphate. 2-C-Methyl-D-erythritol 2,4-cyclodiphosphate + 2 Reduced ferredoxin <=> 1-Hydroxy-2-methyl-2-butenyl 4-diphosphate + H2O + 2 Oxidized ferredoxin (R08689, EC 1.17.7.1). Catalysed by (E)-4-hydroxy-3-methylbut-2-enyl-diphosphate synthase: ispG (IM660_07555). Alternatively: 1-Hydroxy-2-methyl-2-butenyl 4-diphosphate + H2O + Oxidized flavodoxin <=> 2-C-Methyl-D-erythritol 2,4-cyclodiphosphate + Reduced flavodoxin (R10859, EC 1.17.7.3). Catalysed by (E)-4-hydroxy-3-methylbut-2-enyl-diphosphate synthase: ispG.
7. 1-Hydroxy-2-methyl-2-butenyl 4-diphosphate <=> Isopentenyl diphosphate. 1-Hydroxy-2-methyl-2-butenyl 4-diphosphate + 2 Reduced ferredoxin + 2 H+ <=> Isopentenyl diphosphate + 2 Oxidized ferredoxin + H2O (R05884, EC 1.17.7.4). Catalysed by 4-hydroxy-3-methylbut-2-en-1-yl diphosphate reductase: IM660_14650.
8. Isopentenyl diphosphate <=> Dimethylallyl diphosphate (R01123, EC 5.3.3.2). Catalysed by isopentenyl-diphosphate Delta-isomerase: idi (IM660_01885).

[Siroheme biosynthesis, glutamyl-tRNA => siroheme (module M00846, complete in this genome)]
1. L-Glutamyl-tRNA(Glu) <=> (S)-4-Amino-5-oxopentanoate. L-Glutamyl-tRNA(Glu) + NADPH + H+ <=> (S)-4-Amino-5-oxopentanoate + tRNA(Glu) + NADP+ (R04109, EC 1.2.1.70). Catalysed by glutamyl-tRNA reductase: IM660_12765.
2. (S)-4-Amino-5-oxopentanoate <=> 5-Aminolevulinate. 5-Aminolevulinate <=> (S)-4-Amino-5-oxopentanoate (R02272, EC 5.4.3.8). Catalysed by glutamate-1-semialdehyde 2,1-aminomutase: IM660_12705.
3. 5-Aminolevulinate <=> Porphobilinogen. 2 5-Aminolevulinate <=> Porphobilinogen + 2 H2O (R00036, EC 4.2.1.24). Catalysed by porphobilinogen synthase: hemB (IM660_12710).
4. Porphobilinogen <=> Hydroxymethylbilane. 4 Porphobilinogen + H2O <=> Hydroxymethylbilane + 4 Ammonia (R00084, EC 2.5.1.61). Catalysed by hydroxymethylbilane synthase: hemC (IM660_12720).
5. Hydroxymethylbilane <=> Uroporphyrinogen III. Hydroxymethylbilane <=> Uroporphyrinogen III + H2O (R03165, EC 4.2.1.75). Catalysed by uroporphyrinogen-III synthase: IM660_07105, IM660_12715.
6. Uroporphyrinogen III <=> Precorrin 2. 2 S-Adenosyl-L-methionine + Uroporphyrinogen III <=> 2 S-Adenosyl-L-homocysteine + Precorrin 2 (R03194, EC 2.1.1.107). Catalysed by uroporphyrin-III C-methyltransferase / precorrin-2 dehydrogenase / sirohydrochlorin ferrochelatase: cobA (IM660_07100).
7. Precorrin 2 <=> Sirohydrochlorin. Precorrin 2 + NAD+ <=> Sirohydrochlorin + NADH + H+ (R03947, EC 1.3.1.76). Catalysed by uroporphyrin-III C-methyltransferase / precorrin-2 dehydrogenase / sirohydrochlorin ferrochelatase: cobA.
8. Sirohydrochlorin <=> Siroheme. Siroheme + 2 H+ <=> Fe2+ + Sirohydrochlorin (R02864, EC 4.99.1.4). Catalysed by uroporphyrin-III C-methyltransferase / precorrin-2 dehydrogenase / sirohydrochlorin ferrochelatase: cobA.

[Threonine biosynthesis, aspartate => homoserine => threonine (module M00018, complete in this genome)]
1. L-Aspartate <=> 4-Phospho-L-aspartate. ATP + L-Aspartate <=> ADP + 4-Phospho-L-aspartate (R00480, EC 2.7.2.4). Catalysed by aspartate kinase: IM660_03100.
2. 4-Phospho-L-aspartate <=> L-Aspartate 4-semialdehyde. L-Aspartate 4-semialdehyde + Orthophosphate + NADP+ <=> 4-Phospho-L-aspartate + NADPH + H+ (R02291, EC 1.2.1.11). Catalysed by aspartate-semialdehyde dehydrogenase: IM660_03105.
3. L-Aspartate 4-semialdehyde <=> L-Homoserine. L-Homoserine + NAD+ <=> L-Aspartate 4-semialdehyde + NADH + H+ (R01773, EC 1.1.1.3). Catalysed by homoserine dehydrogenase: IM660_13430. Alternatively: L-Homoserine + NADP+ <=> L-Aspartate 4-semialdehyde + NADPH + H+ (R01775, EC 1.1.1.3). Catalysed by homoserine dehydrogenase: IM660_13430.
4. L-Homoserine <=> O-Phospho-L-homoserine. ATP + L-Homoserine <=> ADP + O-Phospho-L-homoserine (R01771, EC 2.7.1.39). Catalysed by homoserine kinase: IM660_13420; homoserine kinase type II: IM660_09590.
5. O-Phospho-L-homoserine <=> L-Threonine. O-Phospho-L-homoserine + H2O <=> L-Threonine + Orthophosphate (R01466, EC 4.2.3.1). Catalysed by threonine synthase: IM660_13425.

[Leucine biosynthesis, 2-oxoisovalerate => 2-oxoisocaproate (module M00432, complete in this genome)]
1. 3-Methyl-2-oxobutanoic acid + Acetyl-CoA <=> alpha-Isopropylmalate. alpha-Isopropylmalate + CoA <=> Acetyl-CoA + 3-Methyl-2-oxobutanoic acid + H2O (R01213, EC 2.3.3.13). Catalysed by 2-isopropylmalate synthase: leuA (IM660_10925), IM660_12865.
2. alpha-Isopropylmalate <=> (2R,3S)-3-Isopropylmalate. alpha-Isopropylmalate <=> 2-Isopropylmaleate + H2O (R03968, EC 4.2.1.33). Catalysed by 3-isopropylmalate/(R)-2-methylmalate dehydratase large subunit: leuC (IM660_12450); 3-isopropylmalate/(R)-2-methylmalate dehydratase small subunit: leuD (IM660_12445). Then: (2R,3S)-3-Isopropylmalate <=> 2-Isopropylmaleate + H2O (R04001, EC 4.2.1.33). Catalysed by 3-isopropylmalate/(R)-2-methylmalate dehydratase large subunit: leuC; 3-isopropylmalate/(R)-2-methylmalate dehydratase small subunit: leuD.
3. (2R,3S)-3-Isopropylmalate => 4-Methyl-2-oxopentanoate. (2R,3S)-3-Isopropylmalate + NAD+ <=> (2S)-2-Isopropyl-3-oxosuccinate + NADH + H+ (R04426, EC 1.1.1.85). Catalysed by 3-isopropylmalate dehydrogenase: IM660_12885. Then: 4-Methyl-2-oxopentanoate + CO2 <=> (2S)-2-Isopropyl-3-oxosuccinate (R01652). Non-enzymatic.

[C10-C20 isoprenoid biosynthesis, bacteria (module M00364, complete in this genome)]
1. Dimethylallyl diphosphate + Isopentenyl diphosphate <=> Geranyl diphosphate. Dimethylallyl diphosphate + Isopentenyl diphosphate <=> Diphosphate + Geranyl diphosphate (R01658, EC 2.5.1.1). Catalysed by geranylgeranyl diphosphate synthase, type I: IM660_10405; geranylgeranyl diphosphate synthase, type II: IM660_01880.
2. Geranyl diphosphate + Isopentenyl diphosphate <=> trans,trans-Farnesyl diphosphate. Geranyl diphosphate + Isopentenyl diphosphate <=> Diphosphate + trans,trans-Farnesyl diphosphate (R02003, EC 2.5.1.10). Catalysed by geranylgeranyl diphosphate synthase, type I: IM660_10405; geranylgeranyl diphosphate synthase, type II: IM660_01880.
3. trans,trans-Farnesyl diphosphate + Isopentenyl diphosphate <=> Geranylgeranyl diphosphate. trans,trans-Farnesyl diphosphate + Isopentenyl diphosphate <=> Diphosphate + Geranylgeranyl diphosphate (R02061, EC 2.5.1.29). Catalysed by geranylgeranyl diphosphate synthase, type I: IM660_10405; geranylgeranyl diphosphate synthase, type II: IM660_01880.

[Cysteine biosynthesis, serine => cysteine (module M00021, complete in this genome)]
1. L-Serine <=> O-Acetyl-L-serine. L-Serine + Acetyl-CoA <=> O-Acetyl-L-serine + CoA (R00586, EC 2.3.1.30). Catalysed by serine O-acetyltransferase: cysE (IM660_07010).
2. O-Acetyl-L-serine + Hydrogen sulfide <=> L-Cysteine. O-Acetyl-L-serine + Hydrogen sulfide <=> L-Cysteine + Acetate (R00897, EC 2.5.1.47). Catalysed by cysteine synthase: cysK (IM660_07015), IM660_15885.

[Heme biosynthesis, plants and bacteria, glutamate => heme (module M00121, partly present)]
1. L-Glutamate <=> L-Glutamyl-tRNA(Glu). tRNA(Glu) + L-Glutamate + ATP <=> L-Glutamyl-tRNA(Glu) + Diphosphate + AMP (R05578, EC 6.1.1.17). Catalysed by glutamyl-tRNA synthetase: IM660_12580.
2. L-Glutamyl-tRNA(Glu) <=> (S)-4-Amino-5-oxopentanoate. Reaction R04109 (IM660_12765), as in step 1 of module M00846.
3. (S)-4-Amino-5-oxopentanoate <=> 5-Aminolevulinate. Reaction R02272 (IM660_12705), as in step 2 of module M00846.
4. 5-Aminolevulinate <=> Porphobilinogen. Reaction R00036 (hemB), as in step 3 of module M00846.
5. Porphobilinogen <=> Hydroxymethylbilane. Reaction R00084 (hemC), as in step 4 of module M00846.
6. Hydroxymethylbilane <=> Uroporphyrinogen III. Reaction R03165 (IM660_07105, IM660_12715), as in step 5 of module M00846.
7. Uroporphyrinogen III <=> Coproporphyrinogen III. Uroporphyrinogen III <=> Coproporphyrinogen III + 4 CO2 (R03197, EC 4.1.1.37). Catalysed by uroporphyrinogen decarboxylase: hemE (IM660_12740).
8. Coproporphyrinogen III <=> Protoporphyrinogen IX. Reaction R03220 or R06895. No gene is listed for this step.
9. Protoporphyrinogen IX <=> Protoporphyrin. Protoporphyrinogen IX + 3 Oxygen <=> Protoporphyrin + 3 Hydrogen peroxide (R03222, EC 1.3.3.4). Catalysed by protoporphyrinogen/coproporphyrinogen III oxidase: IM660_12735.
10. Protoporphyrin <=> Heme. Protoporphyrin + Fe2+ <=> Heme + 2 H+ (R00310, EC 4.98.1.1). Catalysed by protoporphyrin/coproporphyrin ferrochelatase: IM660_12725.

[Riboflavin biosynthesis, plants and bacteria, GTP => riboflavin/FMN/FAD (module M00125, partly present)]
1. GTP <=> 2,5-Diamino-6-(5-phospho-D-ribosylamino)pyrimidin-4(3H)-one. GTP + 4 H2O <=> Formate + 2,5-Diamino-6-(5-phospho-D-ribosylamino)pyrimidin-4(3H)-one + 2 Orthophosphate (R00425, EC 3.5.4.25). Catalysed by 3,4-dihydroxy 2-butanone 4-phosphate synthase / GTP cyclohydrolase II: ribB (IM660_02670).
2. 2,5-Diamino-6-(5-phospho-D-ribosylamino)pyrimidin-4(3H)-one <=> 5-Amino-6-(5'-phosphoribosylamino)uracil. 2,5-Diamino-6-(5-phospho-D-ribosylamino)pyrimidin-4(3H)-one + H2O <=> 5-Amino-6-(5'-phosphoribosylamino)uracil + Ammonia (R03459, EC 3.5.4.26). Catalysed by diaminohydroxyphosphoribosylaminopyrimidine deaminase / 5-amino-6-(5-phosphoribosylamino)uracil reductase: ribD (IM660_02660).
3. 5-Amino-6-(5'-phosphoribosylamino)uracil <=> 5-Amino-6-(5'-phospho-D-ribitylamino)uracil. 5-Amino-6-(5'-phospho-D-ribitylamino)uracil + NADP+ <=> 5-Amino-6-(5'-phosphoribosylamino)uracil + NADPH + H+ (R03458, EC 1.1.1.193). Catalysed by diaminohydroxyphosphoribosylaminopyrimidine deaminase / 5-amino-6-(5-phosphoribosylamino)uracil reductase: ribD.
4. 5-Amino-6-(5'-phospho-D-ribitylamino)uracil <=> 5-Amino-6-(1-D-ribitylamino)uracil. Reaction R07280. No gene is listed for this step.
5. New starting compound: D-Ribulose 5-phosphate <=> L-3,4-Dihydroxybutan-2-one 4-phosphate. D-Ribulose 5-phosphate <=> L-3,4-Dihydroxybutan-2-one 4-phosphate + Formate (R07281, EC 4.1.99.12). Catalysed by 3,4-dihydroxy 2-butanone 4-phosphate synthase / GTP cyclohydrolase II: ribB.
6. 5-Amino-6-(1-D-ribitylamino)uracil + L-3,4-Dihydroxybutan-2-one 4-phosphate <=> 6,7-Dimethyl-8-(D-ribityl)lumazine. 5-Amino-6-(1-D-ribitylamino)uracil + L-3,4-Dihydroxybutan-2-one 4-phosphate <=> 6,7-Dimethyl-8-(D-ribityl)lumazine + 2 H2O + Orthophosphate (R04457, EC 2.5.1.78). Catalysed by 6,7-dimethyl-8-ribityllumazine synthase: IM660_02675.
7. 6,7-Dimethyl-8-(D-ribityl)lumazine <=> Riboflavin. 2 6,7-Dimethyl-8-(D-ribityl)lumazine <=> Riboflavin + 5-Amino-6-(1-D-ribitylamino)uracil (R00066, EC 2.5.1.9). Catalysed by riboflavin synthase: IM660_02665.
8. Riboflavin <=> FMN. ATP + Riboflavin <=> ADP + FMN (R00549, EC 2.7.1.26). Catalysed by riboflavin kinase / FMN adenylyltransferase: IM660_07615.
9. FMN <=> FAD. ATP + FMN <=> Diphosphate + FAD (R00161, EC 2.7.7.2). Catalysed by riboflavin kinase / FMN adenylyltransferase: IM660_07615.

[Lysine biosynthesis, DAP aminotransferase pathway, aspartate => lysine (module M00527, partly present)]
1. L-Aspartate <=> 4-Phospho-L-aspartate. Reaction R00480 (IM660_03100), as in step 1 of module M00018.
2. 4-Phospho-L-aspartate <=> L-Aspartate 4-semialdehyde. Reaction R02291 (IM660_03105), as in step 2 of module M00018.
3. L-Aspartate 4-semialdehyde <=> (2S,4S)-4-Hydroxy-2,3,4,5-tetrahydrodipicolinate. L-Aspartate 4-semialdehyde + Pyruvate <=> (2S,4S)-4-Hydroxy-2,3,4,5-tetrahydrodipicolinate + H2O (R10147, EC 4.3.3.7). Catalysed by 4-hydroxy-tetrahydrodipicolinate synthase: IM660_01675, IM660_06100, dapA (IM660_07645), IM660_13735, IM660_17010, IM660_17820, IM660_18580.
4. (2S,4S)-4-Hydroxy-2,3,4,5-tetrahydrodipicolinate <=> 2,3,4,5-Tetrahydrodipicolinate. 2,3,4,5-Tetrahydrodipicolinate + NAD+ + H2O <=> (2S,4S)-4-Hydroxy-2,3,4,5-tetrahydrodipicolinate + NADH + H+ (R04198, EC 1.17.1.8). Catalysed by 4-hydroxy-tetrahydrodipicolinate reductase: IM660_07635. Alternatively: 2,3,4,5-Tetrahydrodipicolinate + NADP+ + H2O <=> (2S,4S)-4-Hydroxy-2,3,4,5-tetrahydrodipicolinate + NADPH + H+ (R04199, EC 1.17.1.8). Catalysed by 4-hydroxy-tetrahydrodipicolinate reductase: IM660_07635.
5. 2,3,4,5-Tetrahydrodipicolinate <=> LL-2,6-Diaminoheptanedioate. Reaction R07613. No gene is listed for this step.
6. LL-2,6-Diaminoheptanedioate <=> meso-2,6-Diaminoheptanedioate (R02735, EC 5.1.1.7). Catalysed by diaminopimelate epimerase: IM660_07780.
7. meso-2,6-Diaminoheptanedioate <=> L-Lysine. meso-2,6-Diaminoheptanedioate <=> L-Lysine + CO2 (R00451, EC 4.1.1.20). Catalysed by diaminopimelate decarboxylase: lysA (IM660_13435).

[Menaquinone biosynthesis, chorismate (+ polyprenyl-PP) => menaquinol (module M00116, partly present)]
1. Chorismate <=> Isochorismate (R01717, EC 5.4.4.2). Catalysed by menaquinone-specific isochorismate synthase: IM660_15540.
2. Isochorismate <=> 2-Succinyl-5-enolpyruvyl-6-hydroxy-3-cyclohexene-1-carboxylate. Isochorismate + 2-Oxoglutarate <=> 2-Succinyl-5-enolpyruvyl-6-hydroxy-3-cyclohexene-1-carboxylate + CO2 (R08165, EC 2.2.1.9). Catalysed by 2-succinyl-5-enolpyruvyl-6-hydroxy-3-cyclohexene-1-carboxylate synthase: menD (IM660_15550).
3. 2-Succinyl-5-enolpyruvyl-6-hydroxy-3-cyclohexene-1-carboxylate <=> (1R,6R)-6-Hydroxy-2-succinylcyclohexa-2,4-diene-1-carboxylate. Reaction R08166. No gene is listed for this step.
4. (1R,6R)-6-Hydroxy-2-succinylcyclohexa-2,4-diene-1-carboxylate <=> 2-Succinylbenzoate. 2-Succinylbenzoate + H2O <=> (1R,6R)-6-Hydroxy-2-succinylcyclohexa-2,4-diene-1-carboxylate (R04031, EC 4.2.1.113). Catalysed by o-succinylbenzoate synthase: IM660_15555.
5. 2-Succinylbenzoate <=> 2-Succinylbenzoyl-CoA. ATP + 2-Succinylbenzoate + CoA <=> AMP + Diphosphate + 2-Succinylbenzoyl-CoA (R04030, EC 6.2.1.26). Catalysed by o-succinylbenzoate---CoA ligase: IM660_15590.
6. 2-Succinylbenzoyl-CoA <=> 1,4-Dihydroxy-2-naphthoyl-CoA. 2-Succinylbenzoyl-CoA <=> 1,4-Dihydroxy-2-naphthoyl-CoA + H2O (R07263, EC 4.1.3.36). Catalysed by naphthoate synthase: IM660_15570.
7. 1,4-Dihydroxy-2-naphthoyl-CoA <=> 1,4-Dihydroxy-2-naphthoate. Reaction R07262. No gene is listed for this step.
8. 1,4-Dihydroxy-2-naphthoate + all-trans-Polyprenyl diphosphate <=> Demethylmenaquinol. all-trans-Polyprenyl diphosphate + 1,4-Dihydroxy-2-naphthoate <=> Demethylmenaquinol + Diphosphate + CO2 (R10757, EC 2.5.1.74). Catalysed by 1,4-dihydroxy-2-naphthoate polyprenyltransferase: IM660_15595.
9. Demethylmenaquinol <=> Menaquinol. Demethylmenaquinol + S-Adenosyl-L-methionine <=> Menaquinol + S-Adenosyl-L-homocysteine (R09736, EC 2.1.1.163). Catalysed by demethylmenaquinone methyltransferase / 2-methoxy-6-polyprenyl-1,4-benzoquinol methylase: IM660_15535.

[Shikimate pathway, phosphoenolpyruvate + erythrose-4P => chorismate (module M00022, partly present)]
1. Phosphoenolpyruvate + D-Erythrose 4-phosphate <=> 2-Dehydro-3-deoxy-D-arabino-heptonate 7-phosphate. Phosphoenolpyruvate + D-Erythrose 4-phosphate + H2O <=> 2-Dehydro-3-deoxy-D-arabino-heptonate 7-phosphate + Orthophosphate (R01826, EC 2.5.1.54). Catalysed by 3-deoxy-7-phosphoheptulonate synthase: IM660_03195, IM660_10430.
2. 2-Dehydro-3-deoxy-D-arabino-heptonate 7-phosphate <=> 3-Dehydroquinate. 2-Dehydro-3-deoxy-D-arabino-heptonate 7-phosphate <=> 3-Dehydroquinate + Orthophosphate (R03083, EC 4.2.3.4). Catalysed by 3-dehydroquinate synthase: IM660_09880.
3. 3-Dehydroquinate <=> 3-Dehydroshikimate. 3-Dehydroquinate <=> 3-Dehydroshikimate + H2O (R03084, EC 4.2.1.10). Catalysed by 3-dehydroquinate dehydratase II: IM660_09875.
4. 3-Dehydroshikimate <=> Shikimate. Reaction R02413. No gene is listed for this step.
5. Shikimate <=> Shikimate 3-phosphate. ATP + Shikimate <=> ADP + Shikimate 3-phosphate (R02412, EC 2.7.1.71). Catalysed by shikimate kinase: IM660_09885.
6. Shikimate 3-phosphate <=> 5-O-(1-Carboxyvinyl)-3-phosphoshikimate. Phosphoenolpyruvate + Shikimate 3-phosphate <=> Orthophosphate + 5-O-(1-Carboxyvinyl)-3-phosphoshikimate (R03460, EC 2.5.1.19). Catalysed by 3-phosphoshikimate 1-carboxyvinyltransferase: aroA (IM660_13525).
7. 5-O-(1-Carboxyvinyl)-3-phosphoshikimate <=> Chorismate. 5-O-(1-Carboxyvinyl)-3-phosphoshikimate <=> Chorismate + Orthophosphate (R01714, EC 4.2.3.5). Catalysed by chorismate synthase: aroC (IM660_09890).

[Tryptophan biosynthesis, chorismate => tryptophan (module M00023, partly present)]
1. Chorismate <=> Anthranilate. Chorismate + Ammonia <=> Anthranilate + Pyruvate + H2O (R00985, EC 4.1.3.27). Catalysed by anthranilate synthase component I: IM660_08880. Alternatively: Chorismate + L-Glutamine <=> Anthranilate + Pyruvate + L-Glutamate (R00986, EC 4.1.3.27). Catalysed by anthranilate synthase component I: IM660_08880.
2. Anthranilate <=> N-(5-Phospho-D-ribosyl)anthranilate. N-(5-Phospho-D-ribosyl)anthranilate + Diphosphate <=> Anthranilate + 5-Phospho-alpha-D-ribose 1-diphosphate (R01073, EC 2.4.2.18). Catalysed by anthranilate phosphoribosyltransferase: trpD (IM660_10460).
3. N-(5-Phospho-D-ribosyl)anthranilate <=> 1-(2-Carboxyphenylamino)-1-deoxy-D-ribulose 5-phosphate (R03509, EC 5.3.1.24). Catalysed by phosphoribosyl isomerase A: priA.
4. 1-(2-Carboxyphenylamino)-1-deoxy-D-ribulose 5-phosphate <=> Indoleglycerol phosphate. 1-(2-Carboxyphenylamino)-1-deoxy-D-ribulose 5-phosphate <=> Indoleglycerol phosphate + CO2 + H2O (R03508, EC 4.1.1.48). Catalysed by indole-3-glycerol phosphate synthase: trpC (IM660_08905).
5. Indoleglycerol phosphate <=> L-Tryptophan. L-Serine + Indoleglycerol phosphate <=> L-Tryptophan + D-Glyceraldehyde 3-phosphate + H2O (R02722, EC 4.2.1.20). Catalysed by tryptophan synthase alpha chain: IM660_08915; tryptophan synthase beta chain: trpB (IM660_08910).

[Trehalose biosynthesis, D-glucose-1P => trehalose (module M00565, partly present)]
1. D-Glucose 1-phosphate <=> ADP-glucose. ATP + D-Glucose 1-phosphate <=> Diphosphate + ADP-glucose (R00948, EC 2.7.7.27). Catalysed by glucose-1-phosphate adenylyltransferase: glgC (IM660_08480).
2. ADP-glucose <=> Amylose. Reaction R02421. No gene is listed for this step.
3. Amylose <=> Starch (R02110, EC 2.4.1.18). Catalysed by 1,4-alpha-glucan branching enzyme: glgB (IM660_13220).
4. Starch <=> Maltodextrin. Starch + n H2O <=> (n+1) Maltodextrin (R11261, EC 3.2.1.68). Catalysed by isoamylase: glgX (IM660_10120), glgX (IM660_13185).
5. Maltodextrin <=> 1-alpha-D-[(1->4)-alpha-D-Glucosyl](n-1)-alpha-D-glucopyranoside (R01824, EC 5.4.99.15). Catalysed by (1->4)-alpha-D-glucan 1-alpha-D-glucosylmutase: treY (IM660_10125).
6. 1-alpha-D-[(1->4)-alpha-D-Glucosyl](n-1)-alpha-D-glucopyranoside <=> alpha,alpha-Trehalose. 1-alpha-D-[(1->4)-alpha-D-Glucosyl](n-1)-alpha-D-glucopyranoside + H2O <=> alpha,alpha-Trehalose + Maltodextrin (R11256, EC 3.2.1.141). Catalysed by maltooligosyltrehalose trehalohydrolase: treZ (IM660_10130).

[Ornithine-ammonia cycle (module M00978, partly present)]
1. Ammonia <=> L-Glutamine. ATP + L-Glutamate + Ammonia <=> ADP + Orthophosphate + L-Glutamine (R00253, EC 6.3.1.2). Catalysed by glutamine synthetase: glnA (IM660_10595), glnA (IM660_10685).
2. L-Glutamine <=> Carbamoyl phosphate. 2 ATP + L-Glutamine + HCO3- + H2O <=> 2 ADP + Orthophosphate + L-Glutamate + Carbamoyl phosphate (R00575, EC 6.3.5.5). Catalysed by carbamoyl-phosphate synthase large subunit: carB (IM660_09820); carbamoyl-phosphate synthase small subunit: carA (IM660_09825).
3. Carbamoyl phosphate <=> L-Citrulline. Carbamoyl phosphate + L-Ornithine <=> Orthophosphate + L-Citrulline (R01398, EC 2.1.3.3). Catalysed by ornithine carbamoyltransferase: argF (IM660_08255).
4. L-Citrulline <=> N-(L-Arginino)succinate. ATP + L-Citrulline + L-Aspartate <=> AMP + Diphosphate + N-(L-Arginino)succinate (R01954, EC 6.3.4.5). Catalysed by argininosuccinate synthase: argG (IM660_08265).
5. N-(L-Arginino)succinate <=> L-Arginine. N-(L-Arginino)succinate <=> Fumarate + L-Arginine (R01086, EC 4.3.2.1). Catalysed by argininosuccinate lyase: argH (IM660_08270).
6. L-Arginine <=> CO2 + Ammonia. Reaction R13308. No gene is listed for this step.

[Glyoxylate cycle (module M00012, partly present)]
1. Acetyl-CoA + Oxaloacetate <=> Citrate. Citrate + CoA <=> Acetyl-CoA + H2O + Oxaloacetate (R00351, EC 2.3.3.1, 2.3.3.5). Catalysed by citrate synthase: IM660_04310, IM660_14420; 2-methylcitrate synthase: IM660_03180.
2. Citrate <=> cis-Aconitate. Citrate <=> cis-Aconitate + H2O (R01325, EC 4.2.1.3). Catalysed by aconitate hydratase: acnA (IM660_10200).
3. cis-Aconitate <=> Isocitrate. Isocitrate <=> cis-Aconitate + H2O (R01900, EC 4.2.1.3). Catalysed by aconitate hydratase: acnA.
4. Isocitrate <=> Glyoxylate. Reaction R00479. No gene is listed for this step.
5. Acetyl-CoA + Glyoxylate => (S)-Malate. Reaction R00472 or R00473 then R10612. No gene is listed for this step.
6. (S)-Malate <=> Oxaloacetate. (S)-Malate + NAD+ <=> Oxaloacetate + NADH + H+ (R00342, EC 1.1.1.37). Catalysed by malate dehydrogenase: IM660_05415.

[Pantothenate biosynthesis, valine/L-aspartate => pantothenate (module M00119, partly present)]
1. L-Valine <=> 3-Methyl-2-oxobutanoic acid. Reaction R01214 (IM660_12875, IM660_12880), as in step 5 of module M00019.
2. 3-Methyl-2-oxobutanoic acid <=> 2-Dehydropantoate. 5,10-Methylenetetrahydrofolate + 3-Methyl-2-oxobutanoic acid + H2O <=> Tetrahydrofolate + 2-Dehydropantoate (R01226, EC 2.1.2.11). Catalysed by 3-methyl-2-oxobutanoate hydroxymethyltransferase: panB (IM660_10695).
3. 2-Dehydropantoate <=> (R)-Pantoate. (R)-Pantoate + NADP+ <=> 2-Dehydropantoate + NADPH + H+ (R02472, EC 1.1.1.169). Catalysed by 2-dehydropantoate 2-reductase: IM660_15835.
4. New starting compound: L-Aspartate <=> beta-Alanine. L-Aspartate <=> beta-Alanine + CO2 (R00489, EC 4.1.1.11). Catalysed by aspartate 1-decarboxylase: IM660_03695.
5. (R)-Pantoate + beta-Alanine <=> Pantothenate. Reaction R02473. No gene is listed for this step.

[Phenylalanine biosynthesis, chorismate => phenylpyruvate => phenylalanine (module M00024, partly present)]
1. Chorismate <=> Prephenate (R01715, EC 5.4.99.5). Catalysed by chorismate mutase: IM660_07070.
2. Prephenate <=> Phenylpyruvate. Prephenate <=> Phenylpyruvate + H2O + CO2 (R01373, EC 4.2.1.51). Catalysed by prephenate dehydratase: IM660_07370.
3. Phenylpyruvate <=> L-Phenylalanine. L-Phenylalanine + 2-Oxoglutarate <=> Phenylpyruvate + L-Glutamate (R00694, EC 2.6.1.9). Catalysed by histidinol-phosphate aminotransferase: IM660_08015.

[Further reactions]
OPC8-CoA <=> trans-2-Enoyl-OPC8-CoA. OPC8-CoA + FAD <=> trans-2-Enoyl-OPC8-CoA + FADH2 (R07888, EC 1.3.3.6). Catalysed by acyl-CoA oxidase: IM660_16750.
3-Oxo-OPC8-CoA <=> OPC6-CoA. OPC6-CoA + Acetyl-CoA <=> CoA + 3-Oxo-OPC8-CoA (R07891, EC 2.3.1.16). Catalysed by acetyl-CoA acyltransferase: IM660_10165.
OPC6-CoA <=> trans-2-Enoyl-OPC6-CoA. OPC6-CoA + FAD <=> trans-2-Enoyl-OPC6-CoA + FADH2 (R07892, EC 1.3.3.6). Catalysed by acyl-CoA oxidase: IM660_16750.
3-Oxo-OPC6-CoA <=> OPC4-CoA. OPC4-CoA + Acetyl-CoA <=> CoA + 3-Oxo-OPC6-CoA (R07895, EC 2.3.1.16). Catalysed by acetyl-CoA acyltransferase: IM660_10165.
OPC4-CoA <=> trans-2-Enoyl-OPC4-CoA. OPC4-CoA + FAD <=> trans-2-Enoyl-OPC4-CoA + FADH2 (R07896, EC 1.3.3.6). Catalysed by acyl-CoA oxidase: IM660_16750.
3-Oxo-OPC4-CoA <=> (+)-7-Isojasmonic acid CoA. (+)-7-Isojasmonic acid CoA + Acetyl-CoA <=> CoA + 3-Oxo-OPC4-CoA (R07899, EC 2.3.1.16). Catalysed by acetyl-CoA acyltransferase: IM660_10165.
Geranylgeranyl diphosphate <=> Prephytoene diphosphate. 2 Geranylgeranyl diphosphate <=> Diphosphate + Prephytoene diphosphate (R02065, EC 2.5.1.32). Catalysed by 15-cis-phytoene synthase: IM660_01875.
Prephytoene diphosphate <=> 15-cis-Phytoene. Prephytoene diphosphate <=> Diphosphate + 15-cis-Phytoene (R04218, EC 2.5.1.32). Catalysed by 15-cis-phytoene synthase: IM660_01875.
Acetyl-CoA <=> Acetoacetyl-CoA. 2 Acetyl-CoA <=> CoA + Acetoacetyl-CoA (R00238, EC 2.3.1.16, 2.3.1.9). Catalysed by acetyl-CoA C-acetyltransferase: IM660_16760, IM660_17650; acetyl-CoA acyltransferase: IM660_10165.
2-Phosphoglycolate <=> Glycolate. 2-Phosphoglycolate + H2O <=> Glycolate + Orthophosphate (R01334, EC 3.1.3.18). Catalysed by phosphoglycolate phosphatase: IM660_08655.
Hydrogen peroxide <=> Oxygen. 2 Hydrogen peroxide <=> Oxygen + 2 H2O (R00009, EC 1.11.1.6). Catalysed by catalase: IM660_19580.
Glyoxylate + L-Glutamate <=> 2-Oxoglutarate + Glycine. Glycine + 2-Oxoglutarate <=> Glyoxylate + L-Glutamate (R00372, EC 2.6.1.-). Catalysed by 2-aminoadipate transaminase: IM660_08130, IM660_19655.
Glycine <=> L-Serine. 5,10-Methylenetetrahydrofolate + Glycine + H2O <=> Tetrahydrofolate + L-Serine (R00945, EC 2.1.2.1). Catalysed by glycine hydroxymethyltransferase: IM660_05450.
Glycine <=> Ammonia. Glycine + Tetrahydrofolate + NAD+ <=> 5,10-Methylenetetrahydrofolate + Ammonia + CO2 + NADH + H+ (R01221, EC 1.4.1.27). Catalysed by glycine cleavage system P protein (glycine dehydrogenase): gcvP (IM660_01485); glycine cleavage system P protein (glycine dehydrogenase) subunit 1: gcvPA (IM660_01715); glycine cleavage system P protein (glycine dehydrogenase) subunit 2: gcvPB (IM660_01720); dihydrolipoyl dehydrogenase: lpdA (IM660_10555), lpdA (IM660_18980); glycine cleavage system T protein (aminomethyltransferase): IM660_01495; glycine cleavage system H protein: gcvH (IM660_01490).
2-Methoxy-6-all-trans-polyprenyl-1,4-benzoquinol <=> 5-Methoxy-2-methyl-3-(all-trans-polyprenyl)benzene-1,4-diol. S-Adenosyl-L-methionine + 2-Methoxy-6-all-trans-polyprenyl-1,4-benzoquinol <=> S-Adenosyl-L-homocysteine + 5-Methoxy-2-methyl-3-(all-trans-polyprenyl)benzene-1,4-diol (R09737, EC 2.1.1.201). Catalysed by demethylmenaquinone methyltransferase / 2-methoxy-6-polyprenyl-1,4-benzoquinol methylase: IM660_15535.
D-Fructose 6-phosphate <=> D-Mannose 6-phosphate. D-Mannose 6-phosphate <=> D-Fructose 6-phosphate (R00772, EC 5.3.1.8). Catalysed by mannose-6-phosphate isomerase: IM660_04245, IM660_11510, manA (IM660_13955).
D-Mannose 6-phosphate <=> D-Mannose 1-phosphate (R01818, EC 5.4.2.8). Catalysed by phosphomannomutase: IM660_05640, IM660_13920.
D-Mannose 1-phosphate <=> GDP-mannose. GTP + D-Mannose 1-phosphate <=> Diphosphate + GDP-mannose (R00885, EC 2.7.7.13). Catalysed by mannose-1-phosphate guanylyltransferase: IM660_05510.
L-Galactose <=> L-Galactono-1,4-lactone. L-Galactose + NAD+ <=> L-Galactono-1,4-lactone + NADH + H+ (R07675, EC 1.1.1.122). Catalysed by D-threo-aldose 1-dehydrogenase: IM660_02065, IM660_07610, IM660_18140.
Isopenicillin N <=> Penicillin N (R04147, EC 5.1.1.17). Catalysed by isopenicillin-N epimerase: IM660_18840.
Anthraniloyl-CoA <=> 2-Methylquinolin-4-ol. Anthraniloyl-CoA + 2 Malonyl-CoA <=> 2-Methylquinolin-4-ol + 3 CO2 + 3 CoA (R12049, EC 2.3.1.-). Catalysed by acyl carrier protein: IM660_10795.
Indoleglycerol phosphate <=> Indole. Indoleglycerol phosphate <=> Indole + D-Glyceraldehyde 3-phosphate (R02340, EC 4.2.1.20). Catalysed by tryptophan synthase alpha chain: IM660_08915; tryptophan synthase beta chain: trpB.
L-Methionine <=> S-Adenosyl-L-methionine. Orthophosphate + Diphosphate + S-Adenosyl-L-methionine <=> ATP + L-Methionine + H2O (R00177, EC 2.5.1.6). Catalysed by S-adenosylmethionine synthetase: IM660_09790.
dTDP-3,4-dioxo-2,6-dideoxy-D-glucose <=> dTDP-4-oxo-2,6-dideoxy-D-allose. dTDP-3,4-dioxo-2,6-dideoxy-D-glucose + NADPH + H+ <=> dTDP-4-oxo-2,6-dideoxy-D-allose + NADP+ (R11051, EC 1.1.1.-). Catalysed by NDP-hexose C3-ketoreductase / dTDP-4-oxo-2-deoxy-alpha-D-pentos-2-ene 2,3-reductase: IM660_06075.
L-Arogenate <=> L-Phenylalanine. L-Arogenate <=> L-Phenylalanine + H2O + CO2 (R00691, EC 4.2.1.51). Catalysed by prephenate dehydratase: IM660_07370.
trans,trans-Farnesyl diphosphate <=> di-trans,poly-cis-Undecaprenyl diphosphate. trans,trans-Farnesyl diphosphate + 8 Isopentenyl diphosphate <=> di-trans,poly-cis-Undecaprenyl diphosphate + 8 Diphosphate (R06447, EC 2.5.1.31). Catalysed by undecaprenyl diphosphate synthase: IM660_10910.
Acyl-carrier protein + Malonyl-CoA <=> Malonyl-[acyl-carrier protein]. Malonyl-CoA + Acyl-carrier protein <=> CoA + Malonyl-[acyl-carrier protein] (R01626, EC 2.3.1.39). Catalysed by [acyl-carrier-protein] S-malonyltransferase: IM660_10785.
Ultra-long-chain mono-unsaturated trans-2-enoyl-[acyl-carrier protein] <=> Ultra-long-chain mono-unsaturated acyl-[acyl-carrier protein]. Ultra-long-chain mono-unsaturated acyl-[acyl-carrier protein] + NAD+ <=> Ultra-long-chain mono-unsaturated trans-2-enoyl-[acyl-carrier protein] + NADH + H+ (R13269, EC 1.3.1.118). Catalysed by meromycolic acid enoyl-[acyl-carrier protein] reductase: fabI (IM660_08460).
Ultra-long-chain di-unsaturated trans-2-enoyl-[acyl-carrier protein] <=> Ultra-long-chain di-unsaturated acyl-[acyl-carrier protein]. Ultra-long-chain di-unsaturated acyl-[acyl-carrier protein] + NAD+ <=> Ultra-long-chain di-unsaturated trans-2-enoyl-[acyl-carrier protein] + NADH + H+ (R13273, EC 1.3.1.118). Catalysed by meromycolic acid enoyl-[acyl-carrier protein] reductase: fabI.
Acetyl-CoA <=> Malonyl-CoA. ATP + Acetyl-CoA + HCO3- <=> ADP + Orthophosphate + Malonyl-CoA (R00742, EC 6.4.1.2). Catalysed by acetyl-CoA/propionyl-CoA/long-chain acyl-CoA carboxylase, biotin carboxylase, biotin carboxyl carrier protein: IM660_14375.
Acetaldehyde <=> Acetate. Acetaldehyde + NAD+ + H2O <=> Acetate + NADH + H+ (R00710, EC 1.2.1.3). Catalysed by aldehyde dehydrogenase (NAD+): IM660_05595.
Acetate <=> Acetyl-CoA. ATP + Acetate + CoA <=> AMP + Diphosphate + Acetyl-CoA (R00235, EC 6.2.1.1). Catalysed by acetyl-CoA synthetase: acs (IM660_03325).
Propanoyl-CoA + Acetyl-CoA <=> 2-Methylacetoacetyl-CoA. Propanoyl-CoA + Acetyl-CoA <=> CoA + 2-Methylacetoacetyl-CoA (R00927, EC 2.3.1.16). Catalysed by acetyl-CoA acyltransferase: IM660_10165.
cis-beta-D-Glucosyl-2-hydroxycinnamate <=> cis-2-Hydroxycinnamate. cis-beta-D-Glucosyl-2-hydroxycinnamate + H2O <=> cis-2-Hydroxycinnamate + D-Glucose (R04998, EC 3.2.1.21). Catalysed by beta-glucosidase: IM660_18480, IM660_19240; beta-glucosidase: IM660_02815, IM660_11785, IM660_13290, IM660_16145.
Acetaldehyde <=> Acetate. Acetaldehyde + NADP+ + H2O <=> Acetate + NADPH + H+ (R00711, EC 1.2.1.-). Catalysed by aldehyde dehydrogenase: IM660_14405.
Malonyl-CoA <=> Dodecanoyl-[acyl-carrier protein]. Malonyl-CoA + Acetyl-CoA <=> Dodecanoyl-[acyl-carrier protein] (R11671). Catalysed by 3-oxoacyl-[acyl-carrier protein] reductase: IM660_15770, IM660_16765; [acyl-carrier-protein] S-malonyltransferase: IM660_10785.
Phosphoenolpyruvate + Glycerone <=> Pyruvate + Glycerone phosphate (R01012, EC 2.7.1.121). Catalysed by phosphoenolpyruvate---glycerone phosphotransferase subunit DhaK: dhaK (IM660_07315).
